One subsystem of Path2Models BMID000000141307, a genome-scale metabolic model of Isoptericola variabilis (strain 225): 19 reactions and 19 genes.
The model assigns no subsystems; reactions are grouped by the KEGG pathway of their KEGG reaction, so a group may be only a fragment of its pathway. Arrows are two-way because the pipeline did not curate directions.

1. 4-(2-carboxyphenyl)-4-oxobutanoyl-CoA dehydratase (cyclizing), EC 4.1.3.36
   H2O + 1,4-dihydroxy-2-naphthoyl-CoA(4-) <=> H(+) + 4-(2'-carboxyphenyl)-4-oxobutyryl-CoA  (intracellular)
   Genes: Isova_0571 or MetaCyc_GI39_579_MONOMER
   KEGG R07263

2. O-Succinylbenzoate:CoA ligase (AMP-forming), EC 6.2.1.26
   diphosphate(3-) + AMP + 4-(2'-carboxyphenyl)-4-oxobutyryl-CoA <=> CoA + 2-succinatobenzoate + ATP  (intracellular)
   Genes: Isova_0570 or MetaCyc_GI39_441_MONOMER or MetaCyc_GI39_578_MONOMER
   KEGG R04030

3. (1R,6R)-6-hydroxy-2-succinylcyclohexa-2,4-diene-1-carboxylate hydrolyase (2-succinylbenzoate-forming), EC 4.2.1.113
   2-succinatobenzoate + H2O <=> (1R,6R)-2-(3-carboxylatopropanoyl)-6-hydroxycyclohexa-2,4-diene-1-carboxylate  (intracellular)
   Genes: Isova_0574 or MetaCyc_GI39_582_MONOMER
   KEGG R04031

4. 2-succinyl-6-hydroxy-2,4-cyclohexadiene-1-carboxylate synthase, EC 4.2.99.20
   (1R,6R)-2-(3-carboxylatopropanoyl)-6-hydroxycyclohexa-2,4-diene-1-carboxylate + pyruvate <=> 2-succinyl-5-enolpyruvyl-6-hydroxy-3-cyclohexene-1-carboxylate  (intracellular)
   Genes: MetaCyc_GI39_583_MONOMER
   KEGG R08166

5. 2-succinyl-5-enolpyruvyl-6-hydroxy-3-cyclohexene-1-carboxylate synthase, EC 2.2.1.9
   H(+) + 2-oxoglutarate + isochorismate(2-) <=> CO(2) + 2-succinyl-5-enolpyruvyl-6-hydroxy-3-cyclohexene-1-carboxylate  (intracellular)
   Genes: Isova_0575 or MetaCyc_GI39_583_MONOMER
   KEGG R08165

6. all-trans-polyprenyl diphosphate:1,4-dihydroxy-2-naphthoate polyprenyltransferase, EC 2.5.1.74
   1,4-dihydroxy-2-naphthoate + all-trans-Octaprenyl diphosphate <=> diphosphate(3-) + CO(2) + 2-Demethylmenaquinone  (intracellular)
   Genes: Isova_0569
   KEGG R05617

7. S-adenosyl-L-methione:demethylmenaquinone methyltransferase, EC 2.1.1.163
   H(+) + S-adenosyl-L-homocysteine + Menaquinone <=> S-adenosyl-L-methionine + 2-Demethylmenaquinone  (intracellular)
   Genes: Isova_0578
   KEGG R04993

8. R06859, EC 2.1.1.163
   H(+) + Phylloquinone + S-adenosyl-L-homocysteine <=> S-adenosyl-L-methionine + demethylphylloquinone  (intracellular)
   Genes: Isova_0578
   KEGG R06859

9. R06858, EC 2.5.1.-
   1,4-dihydroxy-2-naphthoate + Phytyl diphosphate <=> diphosphate(3-) + CO(2) + demethylphylloquinone  (intracellular)
   Genes: Isova_0569
   KEGG R06858

10. 3-octaprenyl-4-hydroxybenzoate carboxy-lyase, EC 4.1.1.-
   H(+) + 4-hydroxy-3-octaprenylbenzoate <=> CO(2) + 2-octaprenylphenol  (intracellular)
   KEGG R04986

11. R04987, EC 1.14.13.-
   3-(all-trans-octaprenyl)benzene-1,2-diol + H2O + NADP(+) <=> H(+) + 2-octaprenylphenol + dioxygen + NADPH  (intracellular)
   KEGG R04987

12. Polyisopentenylpyrolinate:4-hydroxybenzoate nonaprenyltransferase, EC 2.5.1.-, 2.5.1.39
   H(+) + diphosphate(3-) + 4-Hydroxy-3-polyprenylbenzoate <=> 4-hydroxybenzoate + all-trans-Polyprenyl diphosphate  (intracellular)
   Genes: Isova_2169
   KEGG R05000

13. all-trans-octaprenyl-diphosphate:4-hydroxybenzoate 3-octaprenyltransferase, EC 2.5.1.-, 2.5.1.39
   4-hydroxybenzoate + all-trans-Octaprenyl diphosphate <=> diphosphate(3-) + 4-hydroxy-3-octaprenylbenzoate  (intracellular)
   Genes: Isova_2169 or MetaCyc_GI39_1549_MONOMER or MetaCyc_GI39_2210_MONOMER
   KEGG R05615

14. R08774, EC 2.1.1.201
   S-adenosyl-L-homocysteine + 2-Polyprenyl-3-methyl-6-methoxy-1,4-benzoquinone <=> S-adenosyl-L-methionine + 2-Polyprenyl-6-methoxy-1,4-benzoquinone  (intracellular)
   Genes: Isova_0578
   KEGG R08774

15. methyltransferase, EC 2.1.1.163, 2.1.1.201
   H(+) + S-adenosyl-L-homocysteine + 2-Octaprenyl-3-methyl-6-methoxy-1,4-benzoquinone <=> S-adenosyl-L-methionine + 6-methoxy-2-octaprenyl-1,4-benzoquinone  (intracellular)
   Genes: Isova_0578
   KEGG R04990

16. S-adenosyl-L-methionine:3-(all-trans-octaprenyl)benzene-1,2-diol 2-O-methyltransferase, EC 2.1.1.222, 2.1.1.64
   H(+) + 2-methoxy-6-(all-trans-octaprenyl)phenol + S-adenosyl-L-homocysteine <=> S-adenosyl-L-methionine + 3-(all-trans-octaprenyl)benzene-1,2-diol  (intracellular)
   Genes: MetaCyc_GI39_818_MONOMER
   KEGG R04988

17. chorismate hydroxymutase, EC 5.4.4.2, 5.4.99.6
   chorismate(2-) <=> isochorismate(2-)  (intracellular)
   Genes: Isova_0577 or MetaCyc_GI39_585_MONOMER
   KEGG R01717

18. L-tyrosine:2-oxoglutarate aminotransferase, EC 2.6.1.1, 2.6.1.5, 2.6.1.57, 2.6.1.9
   2-oxoglutarate + L-tyrosine zwitterion <=> 3-(4-hydroxyphenyl)pyruvate + L-glutamate  (intracellular)
   Genes: Isova_0244 or Isova_1314
   KEGG R00734

19. 1,4-dihydroxy-2-naphthoyl-CoA hydrolase, EC 3.1.2.28
   H2O + 1,4-dihydroxy-2-naphthoyl-CoA(4-) <=> H(+) + CoA + 1,4-dihydroxy-2-naphthoate  (intracellular)
   KEGG R07262

Subsystem: Ubiquinone and other terpenoid-quinone biosynthesis